GCA_003086375-draft (mjrimon/Sulfolobus-panGEM): stearate biosynthesis II (bacteria and plants)
Organism: an organism or community that the file does not name
45 reactions and 2 genes.

1. Butanoate:CoA ligase (AMP-forming), EC 6.2.1.2, 6.2.1.3
   ATP + CoA + Butyrate -> H+ + AMP + PPi + Butyryl-CoA  (cytosol)
   Genes: PVU70604.1

2. Palmitate:CoA ligase (AMP-forming), EC 6.2.1.2, 6.2.1.3
   ATP + CoA + Palmitate -> H+ + AMP + PPi + Palmitoyl-CoA  (cytosol)
   Genes: PVU70604.1

3. FACOAL140(ISO), EC 6.2.1.2, 6.2.1.3
   ATP + CoA + fa1 -> AMP + PPi + fa1coa  (cytosol)
   Genes: PVU70604.1

4. FACOAL150(anteiso), EC 6.2.1.2, 6.2.1.3
   ATP + CoA + fa4 -> AMP + PPi + fa4coa  (cytosol)
   Genes: PVU70604.1

5. FACOAL150(ISO), EC 6.2.1.2, 6.2.1.3
   ATP + CoA + fa3 -> AMP + PPi + fa3coa  (cytosol)
   Genes: PVU70604.1

6. FACOAL160(ISO), EC 6.2.1.2, 6.2.1.3
   ATP + CoA + fa6 -> AMP + PPi + fa6coa  (cytosol)
   Genes: PVU70604.1

7. FACOAL170(anteiso), EC 6.2.1.2, 6.2.1.3
   ATP + CoA + fa12 -> AMP + PPi + fa12coa  (cytosol)
   Genes: PVU70604.1

8. FACOAL170(ISO), EC 6.2.1.2, 6.2.1.3
   ATP + CoA + fa11 -> AMP + PPi + fa11coa  (cytosol)
   Genes: PVU70604.1

9. (3R)-3-Hydroxypalmitoyl-[acyl-carrier-protein]:NADP+ oxidoreductase, EC 1.1.1.100
   NADP + R-3-hydroxypalmitoyl-acyl-carrierprotein- <-> H+ + NADPH + 3-oxohexadecanoyl-acp  (cytosol)
   Genes: PVU70797.1

10. (3R)-3-Hydroxyhexanoyl-[acyl-carrier-protein]:NADP+ oxidoreductase, EC 1.1.1.100
   NADP + D-3-Hydroxyhexanoyl-[acp] <-> H+ + NADPH + 3-Oxohexanoyl-[acp]  (cytosol)
   Genes: PVU70797.1

11. (3R)-3-Hydroxydecanoyl-[acyl-carrier-protein]:NADP+ oxidoreductase, EC 1.1.1.100
   H+ + NADPH + 3-oxodecanoyl-acp -> NADP + (R)-3-Hydroxydecanoyl-[acyl-carrier protein]  (cytosol)
   Genes: PVU70797.1

12. (3R)-3-Hydroxybutanoyl-[acyl-carrier protein]:NADP+ oxidoreductase, EC 1.1.1.100
   NADP + (R)-3-Hydroxybutanoyl-[acyl-carrier protein] <-> H+ + NADPH + Acetoacetyl-ACP  (cytosol)
   Genes: PVU70797.1

13. (3R)-3-Hydroxydodecanoyl-[acyl-carrier-protein]:NADP+ oxidoreductase, EC 1.1.1.100
   NADP + D-3-Hydroxydodecanoyl-[acp] <-> H+ + NADPH + 3-oxododecanoyl-acp  (cytosol)
   Genes: PVU70797.1

14. (3R)-3-Hydroxyoctanoyl-[acyl-carrier-protein]:NADP+ oxidoreductase, EC 1.1.1.100
   NADP + (R)-3-Hydroxyoctanoyl-[acyl-carrier protein] <-> H+ + NADPH + 3-oxooctanoyl-acp  (cytosol)
   Genes: PVU70797.1

15. (3R)-3-Hydroxytetradecanoyl-[acyl-carrier-protein]:NADP+ oxidoreductase, EC 1.1.1.100
   NADP + HMA <-> H+ + NADPH + 3-oxotetradecanoyl-acp  (cytosol)
   Genes: PVU70797.1

16. acyl-coenzyme A ligase, EC 6.2.1.2, 6.2.1.3
   ATP + CoA + Myristic acid -> H+ + AMP + PPi + Myristoyl-CoA  (cytosol)
   Genes: PVU70604.1

17. 3-oxoacyl-[acyl-carrier-protein] reductase (n-C12:1), EC 1.1.1.100
   H+ + NADPH + 3-oxo-cis-dodec-5-enoyl-[acyl-carrier protein] <-> NADP + (R)-3-hydroxy-cis-dodec-5-enoyl-[acyl-carrier protein]  (cytosol)
   Genes: PVU70797.1

18. 3-oxoacyl-[acyl-carrier-protein] reductase (n-C14:1), EC 1.1.1.100
   H+ + NADPH + 3-oxo-cis-myristol-7-eoyl-[acyl-carrier protein] <-> NADP + (R)-3-hydroxy-cis-myristol-7-eoyl-[acyl-carrier protein]  (cytosol)
   Genes: PVU70797.1

19. 3-oxoacyl-[acyl-carrier-protein] reductase (n-C16:1), EC 1.1.1.100
   H+ + NADPH + 3-oxo-cis-palm-9-eoyl-[acyl-carrier protein] <-> NADP + (R)-3-hydroxy-cis-palm-9-eoyl-[acyl-carrier protein]  (cytosol)
   Genes: PVU70797.1

20. 3-oxoacyl-[acyl-carrier-protein] reductase (n-C18:0), EC 1.1.1.100
   H+ + NADPH + 3-Oxooctadecanoyl-[acyl-carrier protein] <-> NADP + R-3-Hydroxyoctadecanoyl-acyl-carrierprotein-  (cytosol)
   Genes: PVU70797.1

21. 3-oxoacyl-[acyl-carrier-protein] reductase (n-C18:1), EC 1.1.1.100
   H+ + NADPH + 3-oxo-cis-vacc-11-enoyl-[acyl-carrier protein] <-> NADP + (R)-3-hydroxy-cis-vacc-11-enoyl-[acyl-carrier protein]  (cytosol)
   Genes: PVU70797.1

22. fatty-acid-CoA ligase (decanoate transport via vectoral Co-A coupling), EC 6.2.1.2, 6.2.1.3
   ATP [cytosol] + CoA [cytosol] + H+ [extracellular space] + Decanoate [extracellular space] -> 2 H+ [cytosol] + AMP [cytosol] + PPi [cytosol] + Decanoyl-CoA [cytosol]
   Genes: PVU70604.1

23. fatty-acid-CoA ligase (dodecanoate transport via vectoral Co-A coupling), EC 6.2.1.2, 6.2.1.3
   ATP [cytosol] + CoA [cytosol] + H+ [extracellular space] + ddca [extracellular space] -> 2 H+ [cytosol] + AMP [cytosol] + PPi [cytosol] + Lauroyl-CoA [cytosol]
   Genes: PVU70604.1

24. fatty-acid-CoA ligase (tetradecanoate transport via vectoral Co-A coupling), EC 6.2.1.2, 6.2.1.3
   ATP [cytosol] + CoA [cytosol] + H+ [extracellular space] + Myristic acid [extracellular space] -> 2 H+ [cytosol] + AMP [cytosol] + PPi [cytosol] + Myristoyl-CoA [cytosol]
   Genes: PVU70604.1

25. fatty-acid-CoA ligase (tetradecenoate transport via vectoral Co-A coupling), EC 6.2.1.2, 6.2.1.3
   ATP [cytosol] + CoA [cytosol] + H+ [extracellular space] + tetradecenoate [extracellular space] -> H+ [cytosol] + AMP [cytosol] + PPi [cytosol] + Tetradecenoyl-CoA [cytosol]
   Genes: PVU70604.1

26. fatty-acid-CoA ligase (hexadecanoate transport via vectoral Co-A coupling), EC 6.2.1.2, 6.2.1.3
   ATP [cytosol] + CoA [cytosol] + H+ [extracellular space] + Palmitate [extracellular space] -> 2 H+ [cytosol] + AMP [cytosol] + PPi [cytosol] + Palmitoyl-CoA [cytosol]
   Genes: PVU70604.1

27. fatty-acid-CoA ligase (hexadecenoate transport via vectoral Co-A coupling), EC 6.2.1.2, 6.2.1.3
   ATP [cytosol] + CoA [cytosol] + H+ [extracellular space] + hexadecenoate [extracellular space] -> H+ [cytosol] + AMP [cytosol] + PPi [cytosol] + Hexadecenoyl-CoA [cytosol]
   Genes: PVU70604.1

28. fatty-acid-CoA ligase (octadecanoate transport via vectoral Co-A coupling), EC 6.2.1.2, 6.2.1.3
   ATP [cytosol] + CoA [cytosol] + H+ [extracellular space] + ocdca [extracellular space] -> 2 H+ [cytosol] + AMP [cytosol] + PPi [cytosol] + strcoa [cytosol]
   Genes: PVU70604.1

29. fatty-acid-CoA ligase (octadecenoate transport via vectoral Co-A coupling), EC 6.2.1.2, 6.2.1.3
   ATP [cytosol] + CoA [cytosol] + H+ [extracellular space] + octadecenoate [extracellular space] -> H+ [cytosol] + AMP [cytosol] + PPi [cytosol] + Octadecenoyl-CoA [cytosol]
   Genes: PVU70604.1

30. fatty-acid-CoA ligase (hexanoate transport via vectoral Co-A coupling), EC 6.2.1.2, 6.2.1.3
   ATP [cytosol] + CoA [cytosol] + H+ [extracellular space] + Hexanoate [extracellular space] -> 2 H+ [cytosol] + AMP [cytosol] + PPi [cytosol] + Hexanoyl-CoA [cytosol]
   Genes: PVU70604.1

31. fatty-acid-CoA ligase (octanoate transport via vectoral Co-A coupling), EC 6.2.1.2, 6.2.1.3
   ATP [cytosol] + CoA [cytosol] + H+ [extracellular space] + octanoate [extracellular space] -> 2 H+ [cytosol] + AMP [cytosol] + PPi [cytosol] + Octanoyl-CoA [cytosol]
   Genes: PVU70604.1

32. octanoyl-CoA ligase, EC 6.2.1.2, 6.2.1.3
   ATP + CoA + octanoate -> H+ + AMP + PPi + Octanoyl-CoA  (cytosol)
   Genes: PVU70604.1

33. fatty-acid--CoA ligase (octadecynoate), EC 6.2.1.2, 6.2.1.3
   ATP + CoA + octadecynoate -> AMP + PPi + Octadecynoyl-CoA  (cytosol)
   Genes: PVU70604.1

34. acyl-coenzyme A ligase, EC 6.2.1.2, 6.2.1.3
   ATP + CoA + ocdca -> H+ + AMP + PPi + strcoa  (cytosol)
   Genes: PVU70604.1

35. acyl-coenzyme A ligase, EC 6.2.1.2, 6.2.1.3
   ATP + CoA + ddca -> H+ + AMP + PPi + Lauroyl-CoA  (cytosol)
   Genes: PVU70604.1

36. fatty-acid--CoA ligase (decanoate), peroxisomal, EC 6.2.1.2, 6.2.1.3
   ATP + CoA + Decanoate -> H+ + AMP + PPi + Decanoyl-CoA  (cytosol)
   Genes: PVU70604.1

37. fatty-acid--CoA ligase (Iso-C16:1), EC 6.2.1.2, 6.2.1.3
   ATP + CoA + Fatty acid (Iso-C16:1) <-> H+ + AMP + PPi + Iso-C16:1 CoA  (cytosol)
   Genes: PVU70604.1

38. fatty-acid--CoA ligase (anteiso-C17:1), EC 6.2.1.2, 6.2.1.3
   ATP + CoA + Fatty acid (Anteiso-C17:1) <-> H+ + AMP + PPi + Anteiso-C17:1 CoA  (cytosol)
   Genes: PVU70604.1

39. fatty-acid--CoA ligase (Iso-C17:1), EC 6.2.1.2, 6.2.1.3
   ATP + CoA + Fatty acid (Iso-C17:1) <-> H+ + AMP + PPi + Iso-C17:1 CoA  (cytosol)
   Genes: PVU70604.1

40. fatty-acid--CoA ligase (Iso-C14:0), EC 6.2.1.2, 6.2.1.3
   ATP + CoA + fa1 -> AMP + PPi + Iso-C14:0 CoA  (cytosol)
   Genes: PVU70604.1

41. fatty-acid--CoA ligase (anteiso-C15:0), EC 6.2.1.2, 6.2.1.3
   ATP + CoA + fa4 -> AMP + PPi + Anteiso-C15:0 CoA  (cytosol)
   Genes: PVU70604.1

42. fatty-acid--CoA ligase (Iso-C15:0), EC 6.2.1.2, 6.2.1.3
   ATP + CoA + fa3 -> AMP + PPi + Iso-C15:0 CoA  (cytosol)
   Genes: PVU70604.1

43. fatty-acid--CoA ligase (Iso-C16:0), EC 6.2.1.2, 6.2.1.3
   ATP + CoA + fa6 -> AMP + PPi + Iso-C16:0 CoA  (cytosol)
   Genes: PVU70604.1

44. fatty-acid--CoA ligase (Iso-C17:0), EC 6.2.1.2, 6.2.1.3
   ATP + CoA + fa11 -> AMP + PPi + Iso-C17:0 CoA  (cytosol)
   Genes: PVU70604.1

45. acyl coa transferase (c18:1(c9)), EC 6.2.1.2, 6.2.1.3
   ATP + CoA + Oleate -> H+ + AMP + PPi + cis-octadec-9-enoyl-coa  (cytosol)
   Genes: PVU70604.1